One subsystem of AGORA2 Campylobacter jejuni subsp jejuni LMG 23264, a genome-scale metabolic model of Campylobacter jejuni subsp jejuni LMG 23264, version 2.01: 13 reactions and 17 genes.

- 2-aminomuconate(2-) + Water + proton + Nicotinamide adenine dinucleotide phosphate - reduced => 2-oxoadipate(2-) + Nicotinamide adenine dinucleotide phosphate + Ammonium in the cytosol. 2-Aminomuconate Reductase (EC 1.5.1.-), encoded by WP_002874974.1.
- chorismate + L-glutamine => anthranilate + L-glutamate + proton + Pyruvate in the cytosol. anthranilate synthase (EC 4.1.3.27), encoded by 889243.3.1147_1.peg or 889243.3.1148_2_5.peg.
- anthranilate + 5-Phospho-alpha-D-ribose 1-diphosphate => Diphosphate + N-(5-Phospho-D-ribosyl)anthranilate in the cytosol. anthranilate phosphoribosyltransferase (EC 2.4.2.18), encoded by 889243.3.1148_2_5.peg.
- N-(5-Phospho-D-ribosyl)anthranilate <=> 1-(2-Carboxyphenylamino)-1-deoxy-D-ribulose 5-phosphate in the cytosol. phosphoribosylanthranilate isomerase (EC 5.3.1.24), encoded by 889243.3.1149_6.peg.
- 1-(2-Carboxyphenylamino)-1-deoxy-D-ribulose 5-phosphate + proton => C-(3-Indolyl)-glycerol 3-phosphate + Carbon dioxide + Water in the cytosol. indole-3-glycerol-phosphate synthase (EC 4.1.1.48), encoded by 889243.3.1555_9.peg.
- C-(3-Indolyl)-glycerol 3-phosphate + L-serine => Glyceraldehyde 3-phosphate + Water + L-tryptophan in the cytosol. tryptophan synthase (indoleglycerol phosphate) (EC 4.2.1.20), encoded by 889243.3.1150_11.peg or 889243.3.1151_10.peg.
- C-(3-Indolyl)-glycerol 3-phosphate <=> Glyceraldehyde 3-phosphate + Indole in the cytosol. (1S,2R)-1-C-(indol-3-yl)glycerol 3-phosphate (EC 4.2.1.20), encoded by (CJE110_RS03515 and CJE110_RS03510) or CJE110_RS06770.
- Indole + L-serine => Water + L-tryptophan in the cytosol. tryptophan synthase (indole) (EC 4.2.1.122, 4.2.1.20), encoded by (CJE110_RS03515 and CJE110_RS03510) or CJE110_RS06770.
- chorismate + Ammonium => anthranilate + Water + proton + Pyruvate in the cytosol. anthranilate synthase 2 (EC 4.1.3.27), encoded by CJE110_RS03525 and CJE110_RS03530.
- 5-(beta-Formylethyl)-4,6-dihydroxypicolinate + Water + Nicotinamide adenine dinucleotide phosphate <=> 5-(beta-Carboxyethyl)-4,6-dihydroxypicolinate + 2 proton + Nicotinamide adenine dinucleotide phosphate - reduced in the cytosol. 5-(2-Formylethyl)-4,6-dihydroxypicolinate: NADP+ Oxidoreductase, encoded by CJE110_RS02350 or WP_002875384.1.
- 5-(beta-Formylethyl)-4,6-dihydroxypicolinate + Water + Nicotinamide adenine dinucleotide <=> 5-(beta-Carboxyethyl)-4,6-dihydroxypicolinate + 2 proton + Nicotinamide adenine dinucleotide - reduced in the cytosol. 5-(2-Formylethyl)-4,6-dihydroxypicolinate: NAD+ Oxidoreductase, encoded by WP_002875384.1 or CJE110_RS02350.
- 2 3-hydroxyanthranilate + 4 O2 => Cinnavalininate + 2 Hydrogen peroxide + 4 proton + 2 superoxide in the cytosol. Catalase (EC 1.11.1.6), encoded by WP_002875248.1 or CJE110_RS03885.
- cis,cis-2-amino-3-(3-oxoprop-1-enyl)but-2-enedioate + proton => 2-aminomuconate 6-semialdehyde(1-) + Carbon dioxide in the cytosol. Picolinic Acid Decarboxylase (EC 4.1.1.45), encoded by WP_002853265.1.

Subsystem: Tryptophan metabolism